Cardiolipin Biosynthesis CL(a-13:0/i-24:0/a-13:0/i-16:0)[rac] (SMP0492174)

Organism: Homo sapiens
Category: Metabolite Pathway / Metabolic

Summary:
Cardiolipin (CL) is an important component of the inner mitochondrial membrane where it constitutes about 20% of the total lipid composition. It is essential for the optimal function of numerous enzymes that are involved in mitochondrial energy metabolism (Wikipedia). Cardiolipin biosynthesis occurs mainly in the mitochondria, but there also exists an alternative synthesis route for CDP-diacylglycerol that takes place in the endoplasmic reticulum. This second route may supplement this pathway. All membrane-localized enzymes are coloured dark green in the image. First, dihydroxyacetone phosphate (or glycerone phosphate) from glycolysis is used by the cytosolic enzyme glycerol-3-phosphate dehydrogenase [NAD(+)] to synthesize sn-glycerol 3-phosphate. Second, the mitochondrial outer membrane enzyme glycerol-3-phosphate acyltransferase esterifies an acyl-group to the sn-1 position of sn-glycerol 3-phosphate to form 1-acyl-sn-glycerol 3-phosphate (lysophosphatidic acid or LPA). Third, the enzyme 1-acyl-sn-glycerol-3-phosphate acyltransferase converts LPA into phosphatidic acid (PA or 1,2-diacyl-sn-glycerol 3-phosphate) by esterifying an acyl-group to the sn-2 position of the glycerol backbone. PA is then transferred to the inner mitochondrial membrane to continue cardiolipin synthesis. Fourth, magnesium-dependent phosphatidate cytidylyltransferase catalyzes the conversion of PA into CDP-diacylglycerol. Fifth, CDP-diacylglycerol--glycerol-3-phosphate 3-phosphatidyltransferase synthesizes phosphatidylglycerophosphate (PGP). Sixth, phosphatidylglycerophosphatase and protein-tyrosine phosphatase dephosphorylates PGP to form phosphatidylglycerol (PG). Last, cardiolipin synthase catalyzes the synthesis of cardiolipin by transferring a phosphatidyl group from a second CDP-diacylglycerol to PG. It requires a divalent metal cation cofactor.

Reactions among these elements:
1. Dihydroxyacetone phosphate + NADH => Glycerol 3-phosphate + NAD; catalysed by Glycerol-3-phosphate dehydrogenase [NAD(+)], cytoplasmic (GPD1)
2. Anteisotridecanoyl-CoA + Glycerol 3-phosphate => Coenzyme A + LysoPA(a-13:0/0:0); catalysed by Glycerol-3-phosphate acyltransferase (GPAM)
3. LysoPA(a-13:0/0:0) + Isotetracosanoyl-CoA => PA(a-13:0/i-24:0) + Coenzyme A; catalysed by 1-Acyl-sn-glycerol-3-phosphate acyltransferase epsilon (AGPAT5)
4. Cytidine triphosphate + PA(a-13:0/i-24:0) => Pyrophosphate + CDP-DG(a-13:0/i-24:0); catalysed by Phosphatidate cytidylyltransferase 2 (CDS2)
5. CDP-DG(a-13:0/i-24:0) + Glycerol 3-phosphate => PGP(a-13:0/i-24:0) + Cytidine monophosphate; catalysed by CDP-diacylglycerol--glycerol-3-phosphate 3-phosphatidyltransferase, mitochondrial (PGS1)

Proteins:
Glycerol-3-phosphate dehydrogenase [NAD(+)], cytoplasmic (GPD1, P21695); 1-Acyl-sn-glycerol-3-phosphate acyltransferase epsilon (AGPAT5, Q9NUQ2); Phosphatidate cytidylyltransferase 2 (CDS2, O95674); CDP-diacylglycerol--glycerol-3-phosphate 3-phosphatidyltransferase, mitochondrial (PGS1, Q32NB8); Phosphatidylglycerophosphatase and protein-tyrosine phosphatase 1 (PTPMT1, Q8WUK0); Cardiolipin synthase (CRLS1, Q9UJA2); Glycerol-3-phosphate acyltransferase

Genes in the diagram:
GPAM

Metabolites:
Anteisotridecanoyl-CoA; CDP-DG(a-13:0/i-16:0); CDP-DG(a-13:0/i-24:0); Coenzyme A; Cytidine monophosphate; Cytidine triphosphate; Dihydroxyacetone phosphate; Glycerol 3-phosphate; Hydrogen Ion; Isotetracosanoyl-CoA; LysoPA(a-13:0/0:0); NAD; NADH; PA(a-13:0/i-24:0); PG(16:0/16:0); PGP(a-13:0/i-24:0); Phosphate; Pyrophosphate; Water

References:
PMID 16678169, PMID 21173190, PMID 22409430, PMID 18238778, PMID 24549054, PMID 7772607, PMID 14702039, PMID 17974005